Path2Models BMID000000140241: Butanoate metabolism
Organism: Syntrophus aciditrophicus (strain SB)
25 reactions and 66 genes.
The model assigns no subsystems; reactions are grouped by the KEGG pathway of their KEGG reaction, so a group may be only a fragment of its pathway. Arrows are two-way because the pipeline did not curate directions.

1. Acetyl-CoA:acetyl-CoA C-acetyltransferase (MNXR341_i), EC 2.3.1.16, 2.3.1.9
   CoA + acetoacetyl-CoA(4-) <-> 2 acetyl-CoA(4-)  (intracellular)
   Genes: SYN_01681 or SYN_02642
   KEGG R00238

2. pyruvate:ferredoxin 2-oxidoreductase (CoA-acetylating) (MNXR56605_i), EC 1.2.7.-, 1.2.7.1
   H(+) + CO(2) + reduced ferredoxin + acetyl-CoA(4-) <-> CoA + oxidized ferredoxin + pyruvate  (intracellular)
   Genes: SYN_00154 or SYN_00155 or SYN_00156 or SYN_00157 or SYN_00691 or SYN_00692 or SYN_00693 or SYN_00694 or SYN_02201 or MetaCyc_GHXT_85_MONOMER or MetaCyc_GHXT_86_MONOMER or MetaCyc_GHXT_87_MONOMER or MetaCyc_GHXT_88_MONOMER or MetaCyc_GHXT_2155_MONOMER or MetaCyc_GHXT_2156_MONOMER or MetaCyc_GHXT_2157_MONOMER or MetaCyc_GHXT_2158_MONOMER
   KEGG R01196

3. pyruvate:pyruvate acetaldehydetransferase (decarboxylating) (MNXR392_i), EC 2.2.1.6, 4.1.3.18
   H(+) + 2 pyruvate <-> CO(2) + 2-acetyllactate  (intracellular)
   Genes: SYN_01710 or SYN_01711 or SYN_01712 or SYN_01713 or SYN_01965 or MetaCyc_GHXT_2570_MONOMER or MetaCyc_GHXT_3020_MONOMER or MetaCyc_GHXT_3021_MONOMER or MetaCyc_GHXT_3022_MONOMER or MetaCyc_GHXT_3023_MONOMER
   KEGG R00006, R00226

4. L-glutamate 1-carboxy-lyase (4-aminobutanoate-forming) (MNXR31600_i), EC 4.1.1.15, 4.1.1.19
   H(+) + L-glutamate <-> CO(2) + 4-aminobutanoate  (intracellular)
   Genes: SYN_00664 or MetaCyc_GHXT_2121_MONOMER
   KEGG R00261

5. 4-aminobutanoate:2-oxoglutarate aminotransferase (MNXR30569_i), EC 2.6.1.19
   4-oxobutanoate + L-glutamate <-> 4-aminobutanoate + 2-oxoglutarate  (intracellular)
   Genes: SYN_01215 or MetaCyc_GHXT_2497_MONOMER
   KEGG R01648

6. 4-aminobutyrate transaminase (pyruvate dependent) (MNXR22781_i), EC 2.6.1.-, 2.6.1.96
   4-oxobutanoate + L-alanine zwitterion <-> 4-aminobutanoate + pyruvate  (intracellular)
   Genes: SYN_01215
   KEGG R10178

7. Acetyl-CoA:formate C-acetyltransferase (MNXR4175_i), EC 1.97.1.4, 2.3.1.54
   CoA + pyruvate <-> acetyl-CoA(4-) + formate  (intracellular)
   Genes: SYN_00154 or SYN_00155 or SYN_00156 or SYN_00157 or SYN_00691 or SYN_00692 or SYN_00693 or SYN_00694
   KEGG R00212

8. Butanoyl-CoA:acetate CoA-transferase (MNXR980_i), EC 2.8.3.8
   acetyl-CoA(4-) + butyrate <-> butanoyl-CoA + acetate  (intracellular)
   Genes: MetaCyc_GHXT_453_MONOMER
   KEGG R01179

9. Butanoyl-CoA:oxygen 2-oxidoreductase (MNXR54960_i), EC 1.3.3.6, 1.3.8.1, 1.3.8.7, 1.3.99.-, 1.3.99.2, 1.3.99.3
   H(+) + crotonoyl-CoA(4-) + FADH2 <-> H(+) + butanoyl-CoA + FAD  (intracellular)
   Genes: SYN_02128 or SYN_02586
   KEGG R01175

10. butanoyl-CoA:phosphate butanoyltransferase (MNXR5821_i), EC 2.3.1.19
   CoA + butanoyl phosphate(2-) <-> butanoyl-CoA + phosphate  (intracellular)
   Genes: SYN_00653 or SYN_00654 or SYN_01211 or SYN_01212 or SYN_02080 or SYN_02081 or MetaCyc_GHXT_2110_MONOMER or MetaCyc_GHXT_2111_MONOMER or MetaCyc_GHXT_2493_MONOMER or MetaCyc_GHXT_2494_MONOMER or MetaCyc_GHXT_3188_MONOMER or MetaCyc_GHXT_3189_MONOMER
   KEGG R01174

11. Butanoyl-CoA:(acceptor) 2,3-oxidoreductase (MNXR410_i), EC 1.3.1.44, 1.3.8.1, 1.3.99.2
   H(+) + NADH(2-) + crotonoyl-CoA(4-) <-> butanoyl-CoA + NAD(+)  (intracellular)
   Genes: SYN_02128 or SYN_02586
   KEGG R01171

12. butanal:NADP+ oxidoreductase (CoA-acylating) (MNXR6304_i), EC 1.2.1.10, 1.2.1.57
   H(+) + butanoyl-CoA + NADPH <-> butanal + CoA + NADP(+)  (intracellular)
   KEGG R01173

13. R03544 (MNXR15352_i), EC 1.1.1.-
   H(+) + NADH(2-) + butanal <-> butan-1-ol + NAD(+)  (intracellular)
   Genes: SYN_02682
   KEGG R03544

14. R03545 (MNXR5472_i), EC 1.1.1.-
   H(+) + butanal + NADPH <-> butan-1-ol + NADP(+)  (intracellular)
   Genes: SYN_02682
   KEGG R03545

15. (S)-3-Hydroxybutanoyl-CoA:NADP+ oxidoreductase (MNXR5688_i), EC 1.1.1.157, 1.1.1.35
   H(+) + acetoacetyl-CoA(4-) + NADPH <-> (S)-3-hydroxybutanoyl-CoA(4-) + NADP(+)  (intracellular)
   Genes: SYN_01310
   KEGG R01976

16. (S)-3-Hydroxybutanoyl-CoA:NAD+ oxidoreductase (MNXR2899_i), EC 1.1.1.157, 1.1.1.211, 1.1.1.35
   H(+) + NADH(2-) + acetoacetyl-CoA(4-) <-> (S)-3-hydroxybutanoyl-CoA(4-) + NAD(+)  (intracellular)
   Genes: SYN_01310
   KEGG R01975

17. (S)-3-Hydroxybutanoyl-CoA hydro-lyase (MNXR1863_i), EC 4.2.1.-, 4.2.1.116, 4.2.1.17, 4.2.1.55
   H2O + crotonoyl-CoA(4-) <-> (S)-3-hydroxybutanoyl-CoA(4-)  (intracellular)
   Genes: SYN_01309 or MetaCyc_GHXT_1961_MONOMER or MetaCyc_GHXT_3075_MONOMER or MetaCyc_GHXT_3076_MONOMER
   KEGG R03026

18. Succinate-semialdehyde:NAD+ oxidoreductase (MNXR4909_i), EC 1.2.1.16, 1.2.1.24
   2 H(+) + NADH(2-) + succinate(2-) <-> 4-oxobutanoate + H2O + NAD(+)  (intracellular)
   Genes: MetaCyc_GHXT_1446_MONOMER
   KEGG R00713

19. Succinate-semialdehyde:NADP+ oxidoreductase (MNXR4910_i), EC 1.2.1.16, 1.2.1.79
   2 H(+) + succinate(2-) + NADPH <-> 4-oxobutanoate + H2O + NADP(+)  (intracellular)
   Genes: MetaCyc_GHXT_1446_MONOMER
   KEGG R00714

20. Glutaconyl-1-CoA carboxy-lyase (MNXR8533_i), EC 1.3.8.6, 4.1.1.70
   H(+) + trans-glutaconyl-CoA <-> CO(2) + crotonoyl-CoA(4-)  (intracellular)
   Genes: MetaCyc_GHXT_239_MONOMER or MetaCyc_GHXT_2066_MONOMER or MetaCyc_GHXT_2068_MONOMER
   KEGG R03028

21. (3R)-3-Hydroxybutanoyl-CoA hydro-lyase (MNXR154_i), EC 1.1.1.36, 4.2.1.55
   H2O + crotonoyl-CoA(4-) <-> (R)-3-hydroxybutanoyl-CoA(4-)  (intracellular)
   Genes: SYN_01309
   KEGG R03027

22. Vinylacetyl-CoA delta3-delta2-isomerase (MNXR6253_i), EC 5.3.3.3
   crotonoyl-CoA(4-) <-> vinylacetyl-CoA(4-)  (intracellular)
   Genes: SYN_02445
   KEGG R03031

23. 4-hydroxybutanoyl-CoA hydro-lyase (MNXR9004_i), EC 4.2.1.120
   H2O + vinylacetyl-CoA(4-) <-> 4-hydroxybutyryl-CoA(4-)  (intracellular)
   Genes: SYN_02445
   KEGG R05337

24. ATP:butanoate 1-phosphotransferase (MNXR6040_i), EC 2.7.2.7
   ATP + butyrate <-> butanoyl phosphate(2-) + ADP  (intracellular)
   Genes: SYN_01210 or SYN_03090 or MetaCyc_GHXT_2112_MONOMER or MetaCyc_GHXT_2492_MONOMER
   KEGG R01688

25. R03937 (MNXR59568_i), EC 4.2.1.-
   4 H(+) + H2O + trans-glutaconyl-CoA <-> 3 H(+) + 2-Hydroxyglutaryl-CoA  (intracellular)
   Genes: MetaCyc_GHXT_2955_MONOMER or MetaCyc_GHXT_2956_MONOMER or MetaCyc_GHXT_2957_MONOMER
   KEGG R03937